Selenocompound metabolism in Streptococcus suis SC070731
Subsystem of Path2Models BMID000000142208, a genome-scale metabolic model of Streptococcus suis SC070731. It holds 7 reactions and 6 genes.
The model assigns no subsystems; reactions are grouped by the KEGG pathway of their KEGG reaction, so a group may be only a fragment of its pathway. Arrows are two-way because the pipeline did not curate directions.

- 2 H(+) + 3 H2O + 3 NADP(+) + hydrogen selenide ⇌ 5 H(+) + selenous acid + 3 NADPH in the intracellular. Hydrogen selenide:NADP+ oxidoreductase (EC 1.8.1.2, 1.8.1.9), encoded by NJAUSS_1603 or NJAUSS_1832. KEGG R03596.
- diphosphate(3-) + AMP + Sem-tRNA(Met) ⇌ L-selenomethionine + ATP + tRNA(Met) in the intracellular. Selenomethionine:tRNAMet ligase (AMP-forming) (EC 6.1.1.10), encoded by NJAUSS_1151. KEGG R04773.
- 5 H(+) + L-selenomethionine + tetrahydropteroyltri-L-glutamate(4-) ⇌ 5 H(+) + selenohomocysteine + 5-methyltetrahydropteroyltri-L-glutamate(4-) in the intracellular. 5-methyltetrahydropteroyltri-L-glutamate:L-selenohomocysteine Se-methyltransferase (EC 2.1.1.13, 2.1.1.14), encoded by NJAUSS_1638. KEGG R09365.
- 2 H(+) + NH4(+) + pyruvate + selenohomocysteine ⇌ 2 H(+) + L-selenocystathionine + H2O in the intracellular. Selenocystathionine L-homocysteine-lyase (deaminating) (EC 4.4.1.8), encoded by NJAUSS_1442. KEGG R04941.
- H(+) + L-alanine zwitterion + an oxidized electron acceptor + hydrogen selenide ⇌ AH2 + L-selenocysteine zwitterion in the intracellular. L-selenocysteine selenide-lyase (L-alanine-forming) (EC 4.4.1.16), encoded by NJAUSS_1727. KEGG R03599.
- H2O + Se-methyl-L-selenocysteine zwitterion ⇌ NH4(+) + pyruvate + methylselenol in the intracellular. Se-methyl-L-selenocysteine methaneselenol-lyase (deaminating; pyruvate-forming) (EC 4.4.1.16), encoded by NJAUSS_1727. KEGG R09366.
- 2 H2O + 2 NADP(+) + methylselenol ⇌ 2 H(+) + Methylselenic acid + 2 NADPH in the intracellular. methaneselenol:NADP+ oxidoreductase (EC 1.8.1.9), encoded by NJAUSS_1603 or NJAUSS_1832. KEGG R09372.